One subsystem of blankName (saracardoso/Metabolic_Models), a genome-scale metabolic model of Homo sapiens: 4034 reactions and 586 genes (part 4 of 20).

reaction | equation | compartment | EC | gene rule | PMID
MAR05883 | arginine [cytosol] + asparagine [extracellular] + Na+ [extracellular] → arginine [extracellular] + asparagine [cytosol] + Na+ [cytosol] | several | - | SLC7A6 | 14770309, 14770310
MAR05935 | arginine [extracellular] + valine [cytosol] → arginine [cytosol] + valine [extracellular] | several | - | SLC7A9 and SLC7A6 and SLC3A1 | 14770309, 14770310 Closed in the default model.
MAR05888 | arginine [cytosol] + Na+ [extracellular] + valine [extracellular] → arginine [extracellular] + Na+ [cytosol] + valine [cytosol] | several | - | SLC7A6 | 14770309, 14770310
MAR05936 | arginine [extracellular] + threonine [cytosol] → arginine [cytosol] + threonine [extracellular] | several | - | SLC7A9 and SLC7A6 and SLC3A1 | 14770309, 14770310 Closed in the default model.
MAR05893 | arginine [cytosol] + Na+ [extracellular] + threonine [extracellular] → arginine [extracellular] + Na+ [cytosol] + threonine [cytosol] | several | - | SLC7A6 | 14770309, 14770310
MAR05937 | arginine [extracellular] + homoserine [cytosol] → arginine [cytosol] + homoserine [extracellular] | several | - | SLC7A9 and SLC7A6 and SLC3A1 | 14770309, 14770310 Closed in the default model.
MAR05898 | arginine [cytosol] + homoserine [extracellular] + Na+ [extracellular] → arginine [extracellular] + homoserine [cytosol] + Na+ [cytosol] | several | - | SLC7A6 | 14770309, 14770310
MAR05938 | arginine [extracellular] + isoleucine [cytosol] → arginine [cytosol] + isoleucine [extracellular] | several | - | SLC7A9 and SLC7A6 and SLC3A1 | 14770309, 14770310 Closed in the default model.
MAR05903 | arginine [cytosol] + isoleucine [extracellular] + Na+ [extracellular] → arginine [extracellular] + isoleucine [cytosol] + Na+ [cytosol] | several | - | SLC7A6 | 14770309, 14770310
MAR08629 | arginine [extracellular] + Na+ [extracellular] → arginine [cytosol] + Na+ [cytosol] | several | - | SLC6A14 | - Closed in the default model.
MAR06299 | arginine [cytosol] + lysine [mitochondria] + H+ [inner mitochondria] → arginine [mitochondria] + H+ [mitochondria] + lysine [cytosol] | several | - | SLC25A2 | 14598172 Closed in the default model.
MAR06300 | arginine [mitochondria] + lysine [cytosol] + H+ [inner mitochondria] → arginine [cytosol] + H+ [mitochondria] + lysine [mitochondria] | several | - | SLC25A2 | 14598172 Closed in the default model.
MAR06308 | arginine [cytosol] + ornithine [mitochondria] + H+ [inner mitochondria] → arginine [mitochondria] + H+ [mitochondria] + ornithine [cytosol] | several | - | SLC25A15 or SLC25A2 | 14598172 Closed in the default model.
MAR06307 | arginine [mitochondria] + ornithine [cytosol] + H+ [inner mitochondria] → arginine [cytosol] + H+ [mitochondria] + ornithine [mitochondria] | several | - | SLC25A15 or SLC25A2 | 14598172 Closed in the default model.
MAR06310 | arginine [cytosol] + histidine [mitochondria] + H+ [inner mitochondria] → arginine [mitochondria] + H+ [mitochondria] + histidine [cytosol] | several | - | SLC25A2 | 14598172 Closed in the default model.
MAR06309 | arginine [mitochondria] + H+ [cytosol] + histidine [cytosol] → arginine [cytosol] + H+ [mitochondria] + histidine [mitochondria] | several | - | SLC25A2 | 14598172 Closed in the default model.
MAR06312 | arginine [cytosol] + citrulline [mitochondria] + H+ [inner mitochondria] → arginine [mitochondria] + citrulline [cytosol] + H+ [mitochondria] | several | - | SLC25A2 | 14598172 Closed in the default model.
MAR06311 | arginine [mitochondria] + citrulline [cytosol] + H+ [cytosol] → arginine [cytosol] + citrulline [mitochondria] + H+ [mitochondria] | several | - | SLC25A2 | 14598172 Closed in the default model.
MAR06323 | arginine [cytosol] + H+ [inner mitochondria] → arginine [mitochondria] + H+ [mitochondria] | several | - | SLC25A15 or SLC25A2 | 14598172, 18406340 Closed in the default model.
MAR06324 | arginine [mitochondria] + H+ [cytosol] → arginine [cytosol] + H+ [mitochondria] | several | - | SLC25A15 or SLC25A2 | 14598172, 8132483 Closed in the default model.
Arginine Mitochondrial Transport via Ornithine Carrier | arginine [cytosol] + H+ [mitochondria] ⇌ arginine [mitochondria] + H+ [cytosol] | several | 4.3.2.1 | SLC25A15 or SLC25A2 | 14598172
Transport of Glutamine by Y+Lat1 Or Y+Lat2 with Symporter of H | arginine [cytosol] + glutamine [extracellular] + H+ [extracellular] → arginine [extracellular] + glutamine [cytosol] + H+ [cytosol] | several | - | (SLC7A6 and SLC3A2) or (SLC7A7 and SLC3A2) | 11546643, 18195088
MAR09592 | arginine [extracellular] + chloride [extracellular] + 2 Na+ [extracellular] → arginine [cytosol] + chloride [cytosol] + 2 Na+ [cytosol] | several | - | SLC6A9 or SLC6A14 | - Closed in the default model.
Transport of L-Histidine by Y+Lat1 Or Y+Lat2 Transporters | arginine [cytosol] + histidine [extracellular] + Na+ [extracellular] → arginine [extracellular] + histidine [cytosol] + Na+ [cytosol] | several | - | (SLC7A6 and SLC3A2) or (SLC7A7 and SLC3A2) | 11546643, 18195088
Arginine Transport by B0At3 | arginine [extracellular] + chloride [extracellular] + Na+ [extracellular] → arginine [cytosol] + chloride [cytosol] + Na+ [cytosol] | several | - | CLTRN and SLC6A18 | - Closed in the default model.
Transport of Histidine by Y+Lat1 Or Y+Lat2 with Symporter of H | arginine [cytosol] + H+ [extracellular] + histidine [extracellular] → arginine [extracellular] + H+ [cytosol] + histidine [cytosol] | several | - | (SLC7A6 and SLC3A2) or (SLC7A7 and SLC3A2) | 11546643, 18195088
Putrescine Export via Putrescine/Arginine Exchanger | arginine [extracellular] + putrescine [cytosol] → arginine [cytosol] + putrescine [extracellular] | several | 3.6.3.44 | SLC7A7 and SLC3A2 | -
Transport of Leucine by Y+Lat1 Or Y+Lat2 with Symporter of H | arginine [cytosol] + H+ [extracellular] + leucine [extracellular] → arginine [extracellular] + H+ [cytosol] + leucine [cytosol] | several | - | (SLC7A6 and SLC3A2) or (SLC7A7 and SLC3A2) | 11546643, 18195088
Transport by Y+Lat-2 into Extracellular Space | arginine [extracellular] + N1-acetylspermidine [cytosol] → arginine [cytosol] + N1-acetylspermidine [extracellular] | several | - | SLC7A6 and SLC3A2 | 18660501
Transport of Methionine by Y+Lat1 Or Y+Lat2 with Symporter of H | arginine [cytosol] + H+ [extracellular] + methionine [extracellular] → arginine [extracellular] + H+ [cytosol] + methionine [cytosol] | several | - | (SLC7A6 and SLC3A2) or (SLC7A7 and SLC3A2) | 11546643, 18195088
MAR05073 | methionine [cytosol] → methionine [extracellular] | several | - | (SLC7A8 and SLC3A2) or SLC7A2 or SLC7A5 or SLC36A1 or SLC7A1 or SLC43A1 or SLC7A7 or SLC7A3 or SLC43A2 | 12930836, 16288981, 911815, 10049700, 10574970, 11389679, 11557028, 11564694, 12824232, 14574404 Closed in the default model.
MAR05324 | methionine [extracellular] + Na+ [extracellular] → methionine [cytosol] + Na+ [cytosol] | several | - | SLC6A15 or SLC38A1 or SLC38A2 or SLC38A4 or SLC6A19 or SLC22A5 or SLC6A14 | 12845534 Closed in the default model.
MAR05461 | glycine [cytosol] + methionine [extracellular] ⇌ glycine [extracellular] + methionine [cytosol] | several | - | SLC7A5 | 14770309, 14770310
MAR05076 | glycine [extracellular] → glycine [cytosol] | several | - | (SLC7A8 and SLC3A2) or SLC7A2 or SLC7A5 or SLC36A1 or SLC7A10 or SLC7A1 or SLC43A1 or SLC7A7 or SLC6A18 or SLC7A3 or SLC43A2 | 12930836, 16288981, 911815, 10049700, 10574970, 11389679, 11557028, 11564694, 12824232, 14574404 Closed in the default model.
MAR05459 | glutamine [cytosol] + glycine [extracellular] ⇌ glutamine [extracellular] + glycine [cytosol] | several | - | SLC7A5 | 14770309, 14770310
MAR05308 | glutamine [extracellular] + Na+ [extracellular] → glutamine [cytosol] + Na+ [cytosol] | several | - | SLC6A15 or SLC1A5 or SLC38A1 or SLC38A2 or SLC38A4 or SLC6A19 or SLC6A14 | 12845534, 10823827, 11452978, 15632147 Closed in the default model.
MAR05078 | glutamine [cytosol] → glutamine [extracellular] | several | - | (SLC7A8 and SLC3A2) or SLC7A2 or SLC7A5 or SLC36A1 or SLC7A1 or SLC43A1 or SLC7A7 or SLC7A3 or SLC43A2 | 12930836, 16288981, 911815, 10049700, 10574970, 11389679, 11557028, 11564694, 12824232, 14574404 Closed in the default model.
MAR05310 | glutamine [extracellular] + H+ [cytosol] + 2 Na+ [extracellular] → glutamine [cytosol] + H+ [extracellular] + 2 Na+ [cytosol] | several | - | SLC38A5 or SLC38A3 | - Closed in the default model.
MAR05487 | glutamine [cytosol] + serine [extracellular] ⇌ glutamine [extracellular] + serine [cytosol] | several | - | SLC7A5 or SLC7A10 or SLC3A2 | 14770309, 14770310
MAR05488 | glutamine [cytosol] + methionine [extracellular] ⇌ glutamine [extracellular] + methionine [cytosol] | several | - | SLC7A5 | 14770309, 14770310
MAR05489 | glutamine [cytosol] + tryptophan [extracellular] ⇌ glutamine [extracellular] + tryptophan [cytosol] | several | - | SLC7A5 | 14770309, 14770310
MAR05490 | glutamine [cytosol] + phenylalanine [extracellular] ⇌ glutamine [extracellular] + phenylalanine [cytosol] | several | - | SLC7A5 | 14770309, 14770310
MAR05491 | glutamine [cytosol] + tyrosine [extracellular] ⇌ glutamine [extracellular] + tyrosine [cytosol] | several | - | SLC7A5 | 14770309, 14770310
MAR05492 | cysteine [cytosol] + glutamine [extracellular] ⇌ cysteine [extracellular] + glutamine [cytosol] | several | - | (SLC7A10 and SLC3A2) or (SLC7A5 and SLC3A2) | 14770309, 14770310
MAR05084 | cysteine [extracellular] → cysteine [cytosol] | several | - | (SLC7A8 and SLC3A2) or SLC7A2 or SLC7A5 or SLC36A1 or SLC7A10 or SLC7A1 or SLC43A1 or SLC7A7 or SLC7A3 or SLC43A2 | 12930836, 16288981, 911815, 10049700, 10574970, 11389679, 11557028, 11564694, 12824232, 14574404 Closed in the default model.
MAR05465 | cysteine [cytosol] + glycine [extracellular] ⇌ cysteine [extracellular] + glycine [cytosol] | several | - | (SLC7A8 and SLC3A2) or SLC7A5 | 14770309, 14770310
MAR05504 | cysteine [cytosol] + serine [extracellular] ⇌ cysteine [extracellular] + serine [cytosol] | several | - | SLC7A5 | 14770309, 14770310
MAR05515 | cysteine [cytosol] + methionine [extracellular] ⇌ cysteine [extracellular] + methionine [cytosol] | several | - | SLC7A5 | 14770309, 14770310
MAR05525 | cysteine [cytosol] + tryptophan [extracellular] ⇌ cysteine [extracellular] + tryptophan [cytosol] | several | - | SLC7A5 | 14770309, 14770310
MAR05542 | cysteine [cytosol] + tyrosine [extracellular] ⇌ cysteine [extracellular] + tyrosine [cytosol] | several | - | SLC7A5 | 14770309, 14770310
MAR05550 | cysteine [extracellular] + leucine [cytosol] → cysteine [cytosol] + leucine [extracellular] | several | - | SLC7A9 and SLC3A1 | 14770309, 14770310 Closed in the default model.
MAR05534 | cysteine [cytosol] + phenylalanine [extracellular] → cysteine [extracellular] + phenylalanine [cytosol] | several | - | SLC7A5 or ABCA1 | 14770309, 14770310 Closed in the default model.
MAR05551 | cysteine [cytosol] + proline [extracellular] ⇌ cysteine [extracellular] + proline [cytosol] | several | - | SLC7A5 | 14770309, 14770310
MAR05552 | asparagine [cytosol] + cysteine [extracellular] ⇌ asparagine [extracellular] + cysteine [cytosol] | several | - | SLC7A5 | 14770309, 14770310
MAR05088 | asparagine [extracellular] → asparagine [cytosol] | several | - | (SLC7A8 and SLC3A2) or SLC7A2 or SLC7A5 or SLC36A1 or SLC7A1 or SLC43A1 or SLC7A7 or SLC7A3 or SLC43A2 | 12930836, 16288981, 911815, 10049700, 10574970, 11389679, 11557028, 11564694, 12824232, 14574404 Closed in the default model.
MAR05468 | asparagine [cytosol] + glycine [extracellular] ⇌ asparagine [extracellular] + glycine [cytosol] | several | - | SLC7A5 | 14770309, 14770310
MAR05311 | asparagine [extracellular] + Na+ [extracellular] → asparagine [cytosol] + Na+ [cytosol] | several | - | SLC6A15 or SLC38A1 or SLC38A2 or SLC38A4 or SLC6A14 | 12845534, 10823827, 11452978, 15632147 Closed in the default model.
MAR05495 | asparagine [cytosol] + glutamine [extracellular] ⇌ asparagine [extracellular] + glutamine [cytosol] | several | - | SLC7A5 | 14770309, 14770310
MAR05313 | asparagine [extracellular] + H+ [cytosol] + 2 Na+ [extracellular] → asparagine [cytosol] + H+ [extracellular] + 2 Na+ [cytosol] | several | - | SLC38A5 or SLC38A3 | - Closed in the default model.
MAR05507 | asparagine [cytosol] + serine [extracellular] ⇌ asparagine [extracellular] + serine [cytosol] | several | - | SLC7A5 | 14770309, 14770310
MAR05518 | asparagine [cytosol] + methionine [extracellular] ⇌ asparagine [extracellular] + methionine [cytosol] | several | - | SLC7A5 | 14770309, 14770310
MAR05545 | asparagine [cytosol] + tyrosine [extracellular] ⇌ asparagine [extracellular] + tyrosine [cytosol] | several | - | SLC7A5 | 14770309, 14770310
MAR05558 | asparagine [cytosol] + leucine [extracellular] ⇌ asparagine [extracellular] + leucine [cytosol] | several | - | SLC7A5 | 14770309, 14770310
MAR05563 | asparagine [cytosol] + proline [extracellular] ⇌ asparagine [extracellular] + proline [cytosol] | several | - | SLC7A5 | 14770309, 14770310
MAR05568 | asparagine [cytosol] + valine [extracellular] ⇌ asparagine [extracellular] + valine [cytosol] | several | - | SLC7A5 | 14770309, 14770310
MAR05569 | asparagine [cytosol] + threonine [extracellular] ⇌ asparagine [extracellular] + threonine [cytosol] | several | - | SLC7A5 | 14770309, 14770310
MAR05570 | asparagine [cytosol] + homoserine [extracellular] ⇌ asparagine [extracellular] + homoserine [cytosol] | several | - | SLC7A5 | 14770309, 14770310
MAR05571 | asparagine [cytosol] + isoleucine [extracellular] ⇌ asparagine [extracellular] + isoleucine [cytosol] | several | - | SLC7A5 | 14770309, 14770310
MAR05752 | asparagine [extracellular] + glycine [cytosol] + Na+ [extracellular] → asparagine [cytosol] + glycine [extracellular] + Na+ [cytosol] | several | - | SLC7A6 | 14770309, 14770310
MAR05528 | asparagine [cytosol] + tryptophan [extracellular] → asparagine [extracellular] + tryptophan [cytosol] | several | - | SLC7A5 or ABCA1 | 14770309, 14770310 Closed in the default model.
MAR05754 | asparagine [extracellular] + glutamine [cytosol] + Na+ [extracellular] → asparagine [cytosol] + glutamine [extracellular] + Na+ [cytosol] | several | - | SLC7A6 or SLC1A5 | 14770309, 14770310
MAR05537 | asparagine [cytosol] + phenylalanine [extracellular] → asparagine [extracellular] + phenylalanine [cytosol] | several | - | SLC7A5 or ABCA1 | 14770309, 14770310 Closed in the default model.
MAR05755 | asparagine [extracellular] + Na+ [extracellular] + serine [cytosol] → asparagine [cytosol] + Na+ [cytosol] + serine [extracellular] | several | - | SLC7A6 or SLC1A5 | 14770309, 14770310
MAR05597 | asparagine [cytosol] + glycine [extracellular] + Na+ [extracellular] → asparagine [extracellular] + glycine [cytosol] + Na+ [cytosol] | several | - | SLC7A6 or SLC7A5 | 14770309, 14770310
MAR05756 | asparagine [extracellular] + methionine [cytosol] + Na+ [extracellular] → asparagine [cytosol] + methionine [extracellular] + Na+ [cytosol] | several | - | SLC7A6 | 14770309, 14770310
MAR05627 | asparagine [cytosol] + glutamine [extracellular] + Na+ [extracellular] → asparagine [extracellular] + glutamine [cytosol] + Na+ [cytosol] | several | - | SLC7A6 or SLC1A5 | 14770309, 14770310
MAR05757 | asparagine [extracellular] + Na+ [extracellular] + tryptophan [cytosol] → asparagine [cytosol] + Na+ [cytosol] + tryptophan [extracellular] | several | - | SLC7A6 | 14770309, 14770310
MAR05642 | asparagine [cytosol] + Na+ [extracellular] + serine [extracellular] → asparagine [extracellular] + Na+ [cytosol] + serine [cytosol] | several | - | SLC7A6 or SLC1A5 | 14770309, 14770310
MAR05758 | asparagine [extracellular] + Na+ [extracellular] + phenylalanine [cytosol] → asparagine [cytosol] + Na+ [cytosol] + phenylalanine [extracellular] | several | - | SLC7A6 | 14770309, 14770310
MAR05657 | asparagine [cytosol] + methionine [extracellular] + Na+ [extracellular] → asparagine [extracellular] + methionine [cytosol] + Na+ [cytosol] | several | - | SLC7A6 or SLC7A5 | 14770309, 14770310
MAR05759 | asparagine [extracellular] + Na+ [extracellular] + tyrosine [cytosol] → asparagine [cytosol] + Na+ [cytosol] + tyrosine [extracellular] | several | - | SLC7A6 | 14770309, 14770310
MAR05672 | asparagine [cytosol] + Na+ [extracellular] + tryptophan [extracellular] → asparagine [extracellular] + Na+ [cytosol] + tryptophan [cytosol] | several | - | SLC7A6 or SLC7A5 | 14770309, 14770310
MAR05760 | asparagine [extracellular] + cysteine [cytosol] + Na+ [extracellular] → asparagine [cytosol] + cysteine [extracellular] + Na+ [cytosol] | several | - | SLC7A6 or SLC1A5 | 14770309, 14770310
MAR05687 | asparagine [cytosol] + Na+ [extracellular] + phenylalanine [extracellular] → asparagine [extracellular] + Na+ [cytosol] + phenylalanine [cytosol] | several | - | SLC7A6 | 14770309, 14770310
MAR05761 | asparagine [extracellular] + leucine [cytosol] + Na+ [extracellular] → asparagine [cytosol] + leucine [extracellular] + Na+ [cytosol] | several | - | SLC7A6 | 14770309, 14770310
MAR05702 | asparagine [cytosol] + Na+ [extracellular] + tyrosine [extracellular] → asparagine [extracellular] + Na+ [cytosol] + tyrosine [cytosol] | several | - | SLC7A6 | 14770309, 14770310
MAR05762 | asparagine [extracellular] + Na+ [extracellular] + proline [cytosol] → asparagine [cytosol] + Na+ [cytosol] + proline [extracellular] | several | - | SLC7A6 | 14770309, 14770310
MAR05717 | asparagine [cytosol] + cysteine [extracellular] + Na+ [extracellular] → asparagine [extracellular] + cysteine [cytosol] + Na+ [cytosol] | several | - | SLC7A6 or SLC1A5 or SLC1A4 | 14770309, 14770310
MAR05763 | asparagine [extracellular] + Na+ [extracellular] + valine [cytosol] → asparagine [cytosol] + Na+ [cytosol] + valine [extracellular] | several | - | SLC7A6 | 14770309, 14770310
MAR05732 | asparagine [cytosol] + leucine [extracellular] + Na+ [extracellular] → asparagine [extracellular] + leucine [cytosol] + Na+ [cytosol] | several | - | SLC7A6 | 14770309, 14770310
MAR05764 | asparagine [extracellular] + Na+ [extracellular] + threonine [cytosol] → asparagine [cytosol] + Na+ [cytosol] + threonine [extracellular] | several | - | SLC7A6 or SLC1A5 | 14770309, 14770310
MAR05747 | asparagine [cytosol] + Na+ [extracellular] + proline [extracellular] → asparagine [extracellular] + Na+ [cytosol] + proline [cytosol] | several | - | SLC7A6 | 14770309, 14770310
MAR05765 | asparagine [extracellular] + homoserine [cytosol] + Na+ [extracellular] → asparagine [cytosol] + homoserine [extracellular] + Na+ [cytosol] | several | - | SLC7A6 | 14770309, 14770310
MAR05778 | asparagine [cytosol] + Na+ [extracellular] + valine [extracellular] → asparagine [extracellular] + Na+ [cytosol] + valine [cytosol] | several | - | SLC7A6 | 14770309, 14770310
MAR05766 | asparagine [extracellular] + isoleucine [cytosol] + Na+ [extracellular] → asparagine [cytosol] + isoleucine [extracellular] + Na+ [cytosol] | several | - | SLC7A6 | 14770309, 14770310
MAR05793 | asparagine [cytosol] + Na+ [extracellular] + threonine [extracellular] → asparagine [extracellular] + Na+ [cytosol] + threonine [cytosol] | several | - | SLC7A6 or SLC1A5 | 14770309, 14770310
MAR05882 | asparagine [extracellular] + lysine [cytosol] + Na+ [extracellular] → asparagine [cytosol] + lysine [extracellular] + Na+ [cytosol] | several | - | SLC7A6 | 14770309, 14770310
MAR05808 | asparagine [cytosol] + homoserine [extracellular] + Na+ [extracellular] → asparagine [extracellular] + homoserine [cytosol] + Na+ [cytosol] | several | - | SLC7A6 | 14770309, 14770310
MAR05884 | asparagine [extracellular] + Na+ [extracellular] + ornithine [cytosol] → asparagine [cytosol] + Na+ [cytosol] + ornithine [extracellular] | several | - | SLC7A6 | 14770309, 14770310
MAR05823 | asparagine [cytosol] + isoleucine [extracellular] + Na+ [extracellular] → asparagine [extracellular] + isoleucine [cytosol] + Na+ [cytosol] | several | - | SLC7A6 | 14770309, 14770310
MAR05885 | asparagine [extracellular] + histidine [cytosol] + Na+ [extracellular] → asparagine [cytosol] + histidine [extracellular] + Na+ [cytosol] | several | - | SLC7A6 | 14770309, 14770310
MAR05918 | asparagine [cytosol] + lysine [extracellular] → asparagine [extracellular] + lysine [cytosol] | several | - | SLC7A9 and SLC7A6 and SLC3A1 | 14770309, 14770310 Closed in the default model.
MAR05886 | asparagine [extracellular] + citrulline [cytosol] + Na+ [extracellular] → asparagine [cytosol] + citrulline [extracellular] + Na+ [cytosol] | several | - | SLC7A6 | 14770309, 14770310
MAR05950 | asparagine [cytosol] + ornithine [extracellular] → asparagine [extracellular] + ornithine [cytosol] | several | - | SLC7A9 and SLC7A6 and SLC3A1 | 14770309, 14770310 Closed in the default model.
MAR06382 | asparagine [extracellular] + H+ [cytosol] + Na+ [extracellular] → asparagine [cytosol] + H+ [extracellular] + Na+ [cytosol] | several | - | SLC38A5 or SLC38A1 or SLC38A2 or SLC38A4 or SLC6A14 | 12845534 Closed in the default model.
MAR05966 | asparagine [cytosol] + histidine [extracellular] → asparagine [extracellular] + histidine [cytosol] | several | - | SLC7A9 and SLC7A6 and SLC3A1 | 14770309, 14770310 Closed in the default model.
Transport of L-Asparagine by Atb0 Transporter | asparagine [extracellular] + chloride [extracellular] + 2 Na+ [extracellular] → asparagine [cytosol] + chloride [cytosol] + 2 Na+ [cytosol] | several | - | SLC6A14 | 18195088 Closed in the default model.
MAR05982 | asparagine [cytosol] + citrulline [extracellular] → asparagine [extracellular] + citrulline [cytosol] | several | - | SLC7A9 and SLC7A6 and SLC3A1 | 14770309, 14770310 Closed in the default model.
Asparagine Transport by B0At3 | asparagine [extracellular] + chloride [extracellular] + Na+ [extracellular] → asparagine [cytosol] + chloride [cytosol] + Na+ [cytosol] | several | - | CLTRN and SLC6A18 | - Closed in the default model.
MAR05096 | asparagine [cytosol] → asparagine [mitochondria] | several | - | - | 11452978 Closed in the default model.
MAR04849 | citrulline [cytosol] → citrulline [extracellular] | several | - | SLC7A2 | 14770310, 11004451, 15465786, 16082501, 17466261, 7718542, 10049700, 10072483, 10391915, 10574970, 11311135, 11389679, 11557028, 11564694, 11742812, 11827462, 12117417, 12824232, 14574404, 7690540, 9751058, 9759917, 12883891, 16288981, 1904693, 4424190, 6432599, 9868191 Closed in the default model.
MAR04995 | citrulline [extracellular] + H+ [extracellular] + ornithine [cytosol] → citrulline [cytosol] + H+ [cytosol] + ornithine [extracellular] | several | - | - | 14770309, 14770310 Closed in the default model.
MAR05581 | citrulline [cytosol] + lysine [extracellular] ⇌ citrulline [extracellular] + lysine [cytosol] | several | - | SLC7A6 or SLC7A5 | 14770309, 14770310
MAR05586 | citrulline [cytosol] + histidine [extracellular] ⇌ citrulline [extracellular] + histidine [cytosol] | several | - | SLC7A6 or SLC7A5 | 14770309, 14770310
MAR05971 | citrulline [extracellular] + glycine [cytosol] → citrulline [cytosol] + glycine [extracellular] | several | - | SLC7A9 and SLC7A6 and SLC3A1 | 14770309, 14770310 Closed in the default model.
MAR05831 | citrulline [cytosol] + glycine [extracellular] + Na+ [extracellular] → citrulline [extracellular] + glycine [cytosol] + Na+ [cytosol] | several | - | SLC7A6 | 14770309, 14770310
MAR05973 | citrulline [extracellular] + glutamine [cytosol] → citrulline [cytosol] + glutamine [extracellular] | several | - | SLC7A9 and SLC7A6 and SLC3A1 | 14770309, 14770310 Closed in the default model.
MAR05841 | citrulline [cytosol] + glutamine [extracellular] + Na+ [extracellular] → citrulline [extracellular] + glutamine [cytosol] + Na+ [cytosol] | several | - | SLC7A6 | 14770309, 14770310
MAR05974 | citrulline [extracellular] + serine [cytosol] → citrulline [cytosol] + serine [extracellular] | several | - | SLC7A9 and SLC7A6 and SLC3A1 | 14770309, 14770310 Closed in the default model.
MAR05846 | citrulline [cytosol] + Na+ [extracellular] + serine [extracellular] → citrulline [extracellular] + Na+ [cytosol] + serine [cytosol] | several | - | SLC7A6 | 14770309, 14770310
MAR05975 | citrulline [extracellular] + methionine [cytosol] → citrulline [cytosol] + methionine [extracellular] | several | - | SLC7A9 and SLC7A6 and SLC3A1 | 14770309, 14770310 Closed in the default model.
MAR05851 | citrulline [cytosol] + methionine [extracellular] + Na+ [extracellular] → citrulline [extracellular] + methionine [cytosol] + Na+ [cytosol] | several | - | SLC7A6 | 14770309, 14770310
MAR05976 | citrulline [extracellular] + tryptophan [cytosol] → citrulline [cytosol] + tryptophan [extracellular] | several | - | SLC7A9 and SLC7A6 and SLC3A1 | 14770309, 14770310 Closed in the default model.
MAR05856 | citrulline [cytosol] + Na+ [extracellular] + tryptophan [extracellular] → citrulline [extracellular] + Na+ [cytosol] + tryptophan [cytosol] | several | - | SLC7A6 | 14770309, 14770310
MAR05977 | citrulline [extracellular] + phenylalanine [cytosol] → citrulline [cytosol] + phenylalanine [extracellular] | several | - | SLC7A9 and SLC7A6 and SLC3A1 | 14770309, 14770310 Closed in the default model.
MAR05861 | citrulline [cytosol] + Na+ [extracellular] + phenylalanine [extracellular] → citrulline [extracellular] + Na+ [cytosol] + phenylalanine [cytosol] | several | - | SLC7A6 | 14770309, 14770310
MAR05978 | citrulline [extracellular] + tyrosine [cytosol] → citrulline [cytosol] + tyrosine [extracellular] | several | - | SLC7A9 and SLC7A6 and SLC3A1 | 14770309, 14770310 Closed in the default model.
MAR05866 | citrulline [cytosol] + Na+ [extracellular] + tyrosine [extracellular] → citrulline [extracellular] + Na+ [cytosol] + tyrosine [cytosol] | several | - | SLC7A6 | 14770309, 14770310
MAR05979 | citrulline [extracellular] + cysteine [cytosol] → citrulline [cytosol] + cysteine [extracellular] | several | - | SLC7A9 and SLC7A6 and SLC3A1 | 14770309, 14770310 Closed in the default model.
MAR05871 | citrulline [cytosol] + cysteine [extracellular] + Na+ [extracellular] → citrulline [extracellular] + cysteine [cytosol] + Na+ [cytosol] | several | - | SLC7A6 | 14770309, 14770310
MAR05980 | citrulline [extracellular] + leucine [cytosol] → citrulline [cytosol] + leucine [extracellular] | several | - | SLC7A9 and SLC7A6 and SLC3A1 | 14770309, 14770310 Closed in the default model.
MAR05876 | citrulline [cytosol] + leucine [extracellular] + Na+ [extracellular] → citrulline [extracellular] + leucine [cytosol] + Na+ [cytosol] | several | - | SLC7A6 | 14770309, 14770310
MAR05981 | citrulline [extracellular] + proline [cytosol] → citrulline [cytosol] + proline [extracellular] | several | - | SLC7A9 and SLC7A6 and SLC3A1 | 14770309, 14770310 Closed in the default model.
MAR05881 | citrulline [cytosol] + Na+ [extracellular] + proline [extracellular] → citrulline [extracellular] + Na+ [cytosol] + proline [cytosol] | several | - | SLC7A6 | 14770309, 14770310
MAR05983 | citrulline [extracellular] + valine [cytosol] → citrulline [cytosol] + valine [extracellular] | several | - | SLC7A9 and SLC7A6 and SLC3A1 | 14770309, 14770310 Closed in the default model.
MAR05891 | citrulline [cytosol] + Na+ [extracellular] + valine [extracellular] → citrulline [extracellular] + Na+ [cytosol] + valine [cytosol] | several | - | SLC7A6 | 14770309, 14770310
MAR05984 | citrulline [extracellular] + threonine [cytosol] → citrulline [cytosol] + threonine [extracellular] | several | - | SLC7A9 and SLC7A6 and SLC3A1 | 14770309, 14770310 Closed in the default model.
MAR05896 | citrulline [cytosol] + Na+ [extracellular] + threonine [extracellular] → citrulline [extracellular] + Na+ [cytosol] + threonine [cytosol] | several | - | SLC7A6 | 14770309, 14770310
MAR05985 | citrulline [extracellular] + homoserine [cytosol] → citrulline [cytosol] + homoserine [extracellular] | several | - | SLC7A9 and SLC7A6 and SLC3A1 | 14770309, 14770310 Closed in the default model.
MAR05901 | citrulline [cytosol] + homoserine [extracellular] + Na+ [extracellular] → citrulline [extracellular] + homoserine [cytosol] + Na+ [cytosol] | several | - | SLC7A6 | 14770309, 14770310
MAR05986 | citrulline [extracellular] + isoleucine [cytosol] → citrulline [cytosol] + isoleucine [extracellular] | several | - | SLC7A9 and SLC7A6 and SLC3A1 | 14770309, 14770310 Closed in the default model.
MAR05906 | citrulline [cytosol] + isoleucine [extracellular] + Na+ [extracellular] → citrulline [extracellular] + isoleucine [cytosol] + Na+ [cytosol] | several | - | SLC7A6 | 14770309, 14770310
MAR05092 | isoleucine [cytosol] → isoleucine [extracellular] | several | - | (SLC7A8 and SLC3A2) or SLC7A2 or SLC7A5 or SLC36A1 or SLC7A1 or SLC43A1 or SLC7A7 or SLC7A3 or SLC43A2 | 12930836, 16288981, 911815, 10049700, 10574970, 11389679, 11557028, 11564694, 12824232, 14574404 Closed in the default model.
MAR05316 | isoleucine [extracellular] + Na+ [extracellular] → isoleucine [cytosol] + Na+ [cytosol] | several | - | SLC6A15 or SLC6A19 or SLC6A14 | 12930836, 17322374 Closed in the default model.
MAR05472 | glycine [cytosol] + isoleucine [extracellular] ⇌ glycine [extracellular] + isoleucine [cytosol] | several | - | SLC7A5 | 14770309, 14770310
MAR05320 | glycine [extracellular] + Na+ [extracellular] → glycine [cytosol] + Na+ [cytosol] | several | - | SLC38A1 or SLC38A2 or SLC38A4 or SLC6A19 or SLC6A14 | 12845534, 10823827, 11452978, 15632147 Closed in the default model.
MAR05460 | glycine [cytosol] + serine [extracellular] ⇌ glycine [extracellular] + serine [cytosol] | several | - | SLC7A5 or SLC7A10 or SLC3A2 | 14770309, 14770310
MAR05462 | glycine [cytosol] + tryptophan [extracellular] ⇌ glycine [extracellular] + tryptophan [cytosol] | several | - | SLC7A5 | 14770309, 14770310
MAR05463 | glycine [cytosol] + phenylalanine [extracellular] ⇌ glycine [extracellular] + phenylalanine [cytosol] | several | - | SLC7A5 | 14770309, 14770310
MAR05464 | glycine [cytosol] + tyrosine [extracellular] ⇌ glycine [extracellular] + tyrosine [cytosol] | several | - | SLC7A5 | 14770309, 14770310
MAR05466 | glycine [cytosol] + leucine [extracellular] ⇌ glycine [extracellular] + leucine [cytosol] | several | - | SLC7A5 | 14770309, 14770310
MAR05467 | glycine [cytosol] + proline [extracellular] ⇌ glycine [extracellular] + proline [cytosol] | several | - | SLC7A5 | 14770309, 14770310
MAR05469 | glycine [cytosol] + valine [extracellular] ⇌ glycine [extracellular] + valine [cytosol] | several | - | SLC7A5 | 14770309, 14770310
MAR05470 | glycine [cytosol] + threonine [extracellular] ⇌ glycine [extracellular] + threonine [cytosol] | several | - | SLC7A5 or SLC7A10 or SLC3A2 | 14770309, 14770310
MAR05471 | glycine [cytosol] + homoserine [extracellular] ⇌ glycine [extracellular] + homoserine [cytosol] | several | - | SLC7A5 | 14770309, 14770310
MAR05588 | glutamine [cytosol] + glycine [extracellular] + Na+ [extracellular] → glutamine [extracellular] + glycine [cytosol] + Na+ [cytosol] | several | - | SLC7A6 or SLC7A5 | 14770309, 14770310
MAR05493 | glutamine [cytosol] + leucine [extracellular] ⇌ glutamine [extracellular] + leucine [cytosol] | several | - | SLC7A5 | 14770309, 14770310
MAR05494 | glutamine [cytosol] + proline [extracellular] ⇌ glutamine [extracellular] + proline [cytosol] | several | - | SLC7A5 | 14770309, 14770310
MAR05496 | glutamine [cytosol] + valine [extracellular] ⇌ glutamine [extracellular] + valine [cytosol] | several | - | SLC7A5 | 14770309, 14770310
MAR05497 | glutamine [cytosol] + threonine [extracellular] ⇌ glutamine [extracellular] + threonine [cytosol] | several | - | SLC7A5 or SLC7A10 or SLC3A2 | 14770309, 14770310
MAR05498 | glutamine [cytosol] + homoserine [extracellular] ⇌ glutamine [extracellular] + homoserine [cytosol] | several | - | SLC7A5 | 14770309, 14770310
MAR05499 | glutamine [cytosol] + isoleucine [extracellular] ⇌ glutamine [extracellular] + isoleucine [cytosol] | several | - | SLC7A5 | 14770309, 14770310
MAR05617 | glutamine [extracellular] + glycine [cytosol] + Na+ [extracellular] → glutamine [cytosol] + glycine [extracellular] + Na+ [cytosol] | several | - | SLC7A6 or SLC7A5 | 14770309, 14770310
MAR05634 | glutamine [cytosol] + Na+ [extracellular] + serine [extracellular] → glutamine [extracellular] + Na+ [cytosol] + serine [cytosol] | several | - | SLC7A6 or SLC1A5 | 14770309, 14770310
MAR05619 | glutamine [extracellular] + Na+ [extracellular] + serine [cytosol] → glutamine [cytosol] + Na+ [cytosol] + serine [extracellular] | several | - | SLC7A6 or SLC1A5 | 14770309, 14770310
MAR05649 | glutamine [cytosol] + methionine [extracellular] + Na+ [extracellular] → glutamine [extracellular] + methionine [cytosol] + Na+ [cytosol] | several | - | SLC7A6 or SLC7A5 | 14770309, 14770310
MAR05620 | glutamine [extracellular] + methionine [cytosol] + Na+ [extracellular] → glutamine [cytosol] + methionine [extracellular] + Na+ [cytosol] | several | - | SLC7A6 or SLC7A5 | 14770309, 14770310
MAR05664 | glutamine [cytosol] + Na+ [extracellular] + tryptophan [extracellular] → glutamine [extracellular] + Na+ [cytosol] + tryptophan [cytosol] | several | - | SLC7A6 or SLC7A5 | 14770309, 14770310
MAR05621 | glutamine [extracellular] + Na+ [extracellular] + tryptophan [cytosol] → glutamine [cytosol] + Na+ [cytosol] + tryptophan [extracellular] | several | - | SLC7A6 or SLC7A5 | 14770309, 14770310
MAR05679 | glutamine [cytosol] + Na+ [extracellular] + phenylalanine [extracellular] → glutamine [extracellular] + Na+ [cytosol] + phenylalanine [cytosol] | several | - | SLC7A6 | 14770309, 14770310
MAR05622 | glutamine [extracellular] + Na+ [extracellular] + phenylalanine [cytosol] → glutamine [cytosol] + Na+ [cytosol] + phenylalanine [extracellular] | several | - | SLC7A6 or SLC7A5 | 14770309, 14770310
MAR05694 | glutamine [cytosol] + Na+ [extracellular] + tyrosine [extracellular] → glutamine [extracellular] + Na+ [cytosol] + tyrosine [cytosol] | several | - | SLC7A6 | 14770309, 14770310
MAR05623 | glutamine [extracellular] + Na+ [extracellular] + tyrosine [cytosol] → glutamine [cytosol] + Na+ [cytosol] + tyrosine [extracellular] | several | - | SLC7A6 or SLC7A5 | 14770309, 14770310
MAR05709 | cysteine [extracellular] + glutamine [cytosol] + Na+ [extracellular] → cysteine [cytosol] + glutamine [extracellular] + Na+ [cytosol] | several | - | SLC7A6 or SLC1A5 or SLC1A4 | 14770309, 14770310
MAR05553 | cysteine [cytosol] + valine [extracellular] ⇌ cysteine [extracellular] + valine [cytosol] | several | - | SLC7A5 | 14770309, 14770310
MAR05554 | cysteine [cytosol] + threonine [extracellular] ⇌ cysteine [extracellular] + threonine [cytosol] | several | - | SLC7A5 | 14770309, 14770310
MAR05555 | cysteine [cytosol] + homoserine [extracellular] ⇌ cysteine [extracellular] + homoserine [cytosol] | several | - | SLC7A5 | 14770309, 14770310
MAR05556 | cysteine [cytosol] + isoleucine [extracellular] ⇌ cysteine [extracellular] + isoleucine [cytosol] | several | - | SLC7A5 | 14770309, 14770310
MAR05707 | cysteine [extracellular] + glycine [cytosol] + Na+ [extracellular] → cysteine [cytosol] + glycine [extracellular] + Na+ [cytosol] | several | - | SLC7A6 | 14770309, 14770310
MAR05594 | cysteine [cytosol] + glycine [extracellular] + Na+ [extracellular] → cysteine [extracellular] + glycine [cytosol] + Na+ [cytosol] | several | - | SLC7A6 or SLC7A5 | 14770309, 14770310
MAR05710 | cysteine [extracellular] + Na+ [extracellular] + serine [cytosol] → cysteine [cytosol] + Na+ [cytosol] + serine [extracellular] | several | - | SLC7A6 or SLC1A5 or SLC1A4 | 14770309, 14770310
MAR05624 | cysteine [cytosol] + glutamine [extracellular] + Na+ [extracellular] → cysteine [extracellular] + glutamine [cytosol] + Na+ [cytosol] | several | - | SLC7A6 or SLC1A5 | 14770309, 14770310
MAR05711 | cysteine [extracellular] + methionine [cytosol] + Na+ [extracellular] → cysteine [cytosol] + methionine [extracellular] + Na+ [cytosol] | several | - | SLC7A6 | 14770309, 14770310
MAR05639 | cysteine [cytosol] + Na+ [extracellular] + serine [extracellular] → cysteine [extracellular] + Na+ [cytosol] + serine [cytosol] | several | - | SLC7A6 or SLC1A5 or SLC1A4 | 14770309, 14770310
MAR05712 | cysteine [extracellular] + Na+ [extracellular] + tryptophan [cytosol] → cysteine [cytosol] + Na+ [cytosol] + tryptophan [extracellular] | several | - | SLC7A6 | 14770309, 14770310
MAR05654 | cysteine [cytosol] + methionine [extracellular] + Na+ [extracellular] → cysteine [extracellular] + methionine [cytosol] + Na+ [cytosol] | several | - | SLC7A6 or SLC7A5 | 14770309, 14770310
MAR05713 | cysteine [extracellular] + Na+ [extracellular] + phenylalanine [cytosol] → cysteine [cytosol] + Na+ [cytosol] + phenylalanine [extracellular] | several | - | SLC7A6 | 14770309, 14770310
MAR05669 | cysteine [cytosol] + Na+ [extracellular] + tryptophan [extracellular] → cysteine [extracellular] + Na+ [cytosol] + tryptophan [cytosol] | several | - | SLC7A6 or SLC7A5 | 14770309, 14770310
MAR05714 | cysteine [extracellular] + Na+ [extracellular] + tyrosine [cytosol] → cysteine [cytosol] + Na+ [cytosol] + tyrosine [extracellular] | several | - | SLC7A6 | 14770309, 14770310
MAR05684 | cysteine [cytosol] + Na+ [extracellular] + phenylalanine [extracellular] → cysteine [extracellular] + Na+ [cytosol] + phenylalanine [cytosol] | several | - | SLC7A6 | 14770309, 14770310
MAR05715 | cysteine [extracellular] + leucine [cytosol] + Na+ [extracellular] → cysteine [cytosol] + leucine [extracellular] + Na+ [cytosol] | several | - | SLC7A6 | 14770309, 14770310
MAR05699 | cysteine [cytosol] + Na+ [extracellular] + tyrosine [extracellular] → cysteine [extracellular] + Na+ [cytosol] + tyrosine [cytosol] | several | - | SLC7A6 | 14770309, 14770310
MAR05716 | cysteine [extracellular] + Na+ [extracellular] + proline [cytosol] → cysteine [cytosol] + Na+ [cytosol] + proline [extracellular] | several | - | SLC7A6 | 14770309, 14770310
MAR05730 | cysteine [cytosol] + leucine [extracellular] + Na+ [extracellular] → cysteine [extracellular] + leucine [cytosol] + Na+ [cytosol] | several | - | SLC7A6 | 14770309, 14770310

Subsystem: Transport reactions